One subsystem of KBase model GCF_001021385.1, a genome-scale metabolic model of Mycobacterium sp. EPa45: 36 reactions and 107 genes.
The model file names no subsystems; reactions are grouped by the subsystem or pathway that their identifiers have in BiGG, VMH, KEGG or MetaCyc, so a group may be only a fragment of its pathway.

reaction | equation | compartment | EC | gene rule | PMID
Butyryl-[acyl-carrier protein]:malonyl-CoA C-acyltransferase(decarboxylating, oxoacyl- and enoyl-reducing and thioester-hydrolysing) | NADPH + 2 H+ + But-2-enoyl-[acyl-carrier protein] → NADP + Butyryl-ACP | cytosol | 1.3.1.10 | AB431_RS13245 and AB431_RS20730 and AB431_RS15150 | -
butyryl-[acyl-carrier protein]:malonyl-[acyl-carrier-protein] C-acyltransferase (decarboxylating) | Butyryl-ACP + Malonyl-acyl-carrierprotein- → CO2 + 3-Oxohexanoyl-[acp] + ACP | cytosol | 2.3.1.179, 2.3.1.180, 2.3.1.41 | AB431_RS05830 and AB431_RS19255 and AB431_RS04975 and AB431_RS19260 and AB431_RS12190 and AB431_RS08570 | -
(3R)-3-Hydroxyhexanoyl-[acyl-carrier-protein]:NADP+ oxidoreductase | NADP + D-3-Hydroxyhexanoyl-[acp] ⇌ NADPH + 3-Oxohexanoyl-[acp] | cytosol | 1.1.1.100, 2.3.1.85, 2.3.1.86 | AB431_RS24480 and AB431_RS06430 and AB431_RS28695 and AB431_RS11160 and AB431_RS25785 and AB431_RS05600 and AB431_RS00495 and AB431_RS19460 and AB431_RS20960 and AB431_RS05500 and AB431_RS25035 and AB431_RS09545 and AB431_RS25810 and AB431_RS14165 and AB431_RS20905 and AB431_RS25150 and AB431_RS14455 and AB431_RS24940 and AB431_RS25840 and AB431_RS24485 and AB431_RS27850 and AB431_RS16485 and AB431_RS08845 and AB431_RS21315 and AB431_RS18545 and AB431_RS01985 and AB431_RS21655 and AB431_RS00485 and AB431_RS20935 and AB431_RS17360 and AB431_RS13615 and AB431_RS25115 and AB431_RS20920 and AB431_RS20890 and AB431_RS16660 and AB431_RS24505 and AB431_RS14405 and AB431_RS00770 and AB431_RS25635 and AB431_RS25950 and AB431_RS06015 and AB431_RS28770 | -
[Acyl-carrier-protein] acetyltransferase | CoA + H+ + hexadecanoyl-acp ⇌ Palmitoyl-CoA + ACP | cytosol | - | AB431_RS28955 and AB431_RS19245 | -
Malonyl-CoA:[acyl-carrier-protein] S-malonyltransferase | H+ + Malonyl-CoA + ACP ⇌ CoA + Malonyl-acyl-carrierprotein- | cytosol | 2.3.1.39, 2.3.1.85, 2.3.1.86 | AB431_RS28955 and AB431_RS19245 | -
hexanoyl-[acyl-carrier protein]:malonyl-[acyl-carrier-protein] C-acyltransferase (decarboxylating) | H+ + Hexanoyl-ACP + Malonyl-acyl-carrierprotein- → CO2 + 3-oxooctanoyl-acp + ACP | cytosol | 2.3.1.179, 2.3.1.180, 2.3.1.41 | AB431_RS05830 and AB431_RS19255 and AB431_RS04975 and AB431_RS19260 and AB431_RS12190 and AB431_RS08570 | -
(3R)-3-Hydroxyoctanoyl-[acyl-carrier-protein]:NADP+ oxidoreductase | NADP + (R)-3-Hydroxyoctanoyl-[acyl-carrier protein] ⇌ NADPH + H+ + 3-oxooctanoyl-acp | cytosol | 1.1.1.100, 2.3.1.85, 2.3.1.86 | AB431_RS24480 and AB431_RS06430 and AB431_RS28695 and AB431_RS11160 and AB431_RS25785 and AB431_RS05600 and AB431_RS00495 and AB431_RS19460 and AB431_RS20960 and AB431_RS05500 and AB431_RS25035 and AB431_RS09545 and AB431_RS25810 and AB431_RS14165 and AB431_RS20905 and AB431_RS25150 and AB431_RS14455 and AB431_RS25840 and AB431_RS24940 and AB431_RS24485 and AB431_RS27850 and AB431_RS16485 and AB431_RS08845 and AB431_RS21315 and AB431_RS18545 and AB431_RS01985 and AB431_RS21655 and AB431_RS00485 and AB431_RS20935 and AB431_RS17360 and AB431_RS13615 and AB431_RS25115 and AB431_RS20920 and AB431_RS20890 and AB431_RS16660 and AB431_RS24505 and AB431_RS14405 and AB431_RS00770 and AB431_RS25635 and AB431_RS25950 and AB431_RS06015 and AB431_RS28770 | -
acetyl-CoA:[acyl-carrier-protein] S-acetyltransferase | Acetyl-CoA + ACP ⇌ CoA + Acetyl-ACP | cytosol | 2.3.1.179, 2.3.1.180, 2.3.1.38 | AB431_RS05830 and AB431_RS19255 and AB431_RS04975 and AB431_RS19260 and AB431_RS12190 and AB431_RS08570 | -
Acyl-[acyl-carrier-protein]:malonyl-[acyl-carrier-protein] C-acyltransferase (decarboxylating) | Malonyl-acyl-carrierprotein- + Acetyl-ACP → CO2 + Acetoacetyl-ACP + ACP | cytosol | 2.3.1.179, 2.3.1.180, 2.3.1.41 | AB431_RS05830 and AB431_RS19255 and AB431_RS04975 and AB431_RS19260 and AB431_RS12190 and AB431_RS08570 | -
(3R)-3-Hydroxybutanoyl-[acyl-carrier protein]:NADP+ oxidoreductase | NADP + (R)-3-Hydroxybutanoyl-[acyl-carrier protein] ⇌ NADPH + Acetoacetyl-ACP | cytosol | 1.1.1.100, 2.3.1.85, 2.3.1.86 | AB431_RS24480 and AB431_RS19460 and AB431_RS28695 and AB431_RS11160 and AB431_RS25785 and AB431_RS06430 and AB431_RS00495 and AB431_RS05600 and AB431_RS20960 and AB431_RS05500 and AB431_RS25035 and AB431_RS09545 and AB431_RS25810 and AB431_RS14165 and AB431_RS20905 and AB431_RS24940 and AB431_RS25840 and AB431_RS14455 and AB431_RS25150 and AB431_RS24485 and AB431_RS16485 and AB431_RS27850 and AB431_RS08845 and AB431_RS21315 and AB431_RS18545 and AB431_RS21655 and AB431_RS01985 and AB431_RS00485 and AB431_RS20935 and AB431_RS17360 and AB431_RS13615 and AB431_RS25115 and AB431_RS20920 and AB431_RS20890 and AB431_RS16660 and AB431_RS24505 and AB431_RS14405 and AB431_RS25635 and AB431_RS00770 and AB431_RS25950 and AB431_RS06015 and AB431_RS28770 | -
Decanoyl-[acyl-carrier protein]:malonyl-[acyl-carrier-protein] C-acyltransferase (decarboxylating) | Decanoyl-ACP + Malonyl-acyl-carrierprotein- → CO2 + 3-oxododecanoyl-acp + ACP | cytosol | 2.3.1.179, 2.3.1.180, 2.3.1.41 | AB431_RS05830 and AB431_RS19255 and AB431_RS04975 and AB431_RS19260 and AB431_RS12190 and AB431_RS08570 | -
(3R)-3-Hydroxydodecanoyl-[acyl-carrier-protein]:NADP+ oxidoreductase | NADP + D-3-Hydroxydodecanoyl-[acp] ⇌ NADPH + 3-oxododecanoyl-acp | cytosol | 1.1.1.100, 2.3.1.85, 2.3.1.86 | AB431_RS24480 and AB431_RS19460 and AB431_RS28695 and AB431_RS11160 and AB431_RS25785 and AB431_RS05600 and AB431_RS00495 and AB431_RS06430 and AB431_RS20960 and AB431_RS05500 and AB431_RS25035 and AB431_RS09545 and AB431_RS25810 and AB431_RS14165 and AB431_RS20905 and AB431_RS24940 and AB431_RS25840 and AB431_RS14455 and AB431_RS25150 and AB431_RS24485 and AB431_RS16485 and AB431_RS27850 and AB431_RS08845 and AB431_RS21315 and AB431_RS18545 and AB431_RS21655 and AB431_RS01985 and AB431_RS00485 and AB431_RS20935 and AB431_RS17360 and AB431_RS13615 and AB431_RS25115 and AB431_RS20920 and AB431_RS20890 and AB431_RS16660 and AB431_RS24505 and AB431_RS14405 and AB431_RS25635 and AB431_RS00770 and AB431_RS25950 and AB431_RS06015 and AB431_RS28770 | -
dodecanoyl-[acyl-carrier-protein]:malonyl-[acyl-carrier-protein] C-acyltransferase (decarboxylating) | Dodecanoyl-ACP + Malonyl-acyl-carrierprotein- → CO2 + 3-oxotetradecanoyl-acp + ACP | cytosol | 2.3.1.179, 2.3.1.180, 2.3.1.41 | AB431_RS05830 and AB431_RS19255 and AB431_RS04975 and AB431_RS19260 and AB431_RS12190 and AB431_RS08570 | -
(3R)-3-Hydroxytetradecanoyl-[acyl-carrier-protein]:NADP+ oxidoreductase | NADP + HMA ⇌ NADPH + 3-oxotetradecanoyl-acp | cytosol | 1.1.1.100, 2.3.1.85, 2.3.1.86 | AB431_RS24480 and AB431_RS06430 and AB431_RS28695 and AB431_RS11160 and AB431_RS25785 and AB431_RS05600 and AB431_RS00495 and AB431_RS19460 and AB431_RS20960 and AB431_RS05500 and AB431_RS25035 and AB431_RS09545 and AB431_RS25810 and AB431_RS14165 and AB431_RS20905 and AB431_RS25150 and AB431_RS14455 and AB431_RS24940 and AB431_RS25840 and AB431_RS24485 and AB431_RS27850 and AB431_RS16485 and AB431_RS08845 and AB431_RS21315 and AB431_RS18545 and AB431_RS01985 and AB431_RS21655 and AB431_RS00485 and AB431_RS20935 and AB431_RS17360 and AB431_RS13615 and AB431_RS25115 and AB431_RS20920 and AB431_RS20890 and AB431_RS16660 and AB431_RS24505 and AB431_RS14405 and AB431_RS00770 and AB431_RS25635 and AB431_RS25950 and AB431_RS06015 and AB431_RS28770 | -
Tetradecanoyl-[acyl-carrier protein]:malonyl-[acyl-carrier-protein] C-acyltransferase (decarboxylating) | Myristoyl-ACP + Malonyl-acyl-carrierprotein- → CO2 + 3-oxohexadecanoyl-acp + ACP | cytosol | 2.3.1.179, 2.3.1.180, 2.3.1.41 | AB431_RS05830 and AB431_RS19255 and AB431_RS04975 and AB431_RS19260 and AB431_RS12190 and AB431_RS08570 | -
(3R)-3-Hydroxypalmitoyl-[acyl-carrier-protein]:NADP+ oxidoreductase | NADP + R-3-hydroxypalmitoyl-acyl-carrierprotein- ⇌ NADPH + 3-oxohexadecanoyl-acp | cytosol | 1.1.1.100, 2.3.1.85, 2.3.1.86 | AB431_RS24480 and AB431_RS06430 and AB431_RS19460 and AB431_RS11160 and AB431_RS25785 and AB431_RS05600 and AB431_RS00495 and AB431_RS28695 and AB431_RS20960 and AB431_RS05500 and AB431_RS25035 and AB431_RS09545 and AB431_RS25810 and AB431_RS14165 and AB431_RS20905 and AB431_RS25150 and AB431_RS14455 and AB431_RS24940 and AB431_RS25840 and AB431_RS24485 and AB431_RS27850 and AB431_RS16485 and AB431_RS08845 and AB431_RS21315 and AB431_RS18545 and AB431_RS01985 and AB431_RS21655 and AB431_RS00485 and AB431_RS20935 and AB431_RS17360 and AB431_RS13615 and AB431_RS25115 and AB431_RS20920 and AB431_RS20890 and AB431_RS16660 and AB431_RS24505 and AB431_RS14405 and AB431_RS00770 and AB431_RS25635 and AB431_RS25950 and AB431_RS06015 and AB431_RS28770 | -
Octanoyl-[acyl-carrier protein]:malonyl-[acyl-carrier-protein] C-acyltransferase (decarboxylating) | Octanoyl-ACP + Malonyl-acyl-carrierprotein- → CO2 + 3-oxodecanoyl-acp + ACP | cytosol | 2.3.1.179, 2.3.1.180, 2.3.1.41 | AB431_RS05830 and AB431_RS19255 and AB431_RS04975 and AB431_RS19260 and AB431_RS12190 and AB431_RS08570 | -
(3R)-3-Hydroxydecanoyl-[acyl-carrier-protein]:NADP+ oxidoreductase | NADP + (R)-3-Hydroxydecanoyl-[acyl-carrier protein] ⇌ NADPH + H+ + 3-oxodecanoyl-acp | cytosol | 1.1.1.100, 2.3.1.85, 2.3.1.86 | AB431_RS24480 and AB431_RS06430 and AB431_RS19460 and AB431_RS11160 and AB431_RS25785 and AB431_RS05600 and AB431_RS00495 and AB431_RS28695 and AB431_RS20960 and AB431_RS05500 and AB431_RS25035 and AB431_RS09545 and AB431_RS25810 and AB431_RS14165 and AB431_RS20905 and AB431_RS25150 and AB431_RS14455 and AB431_RS25840 and AB431_RS24940 and AB431_RS24485 and AB431_RS27850 and AB431_RS16485 and AB431_RS08845 and AB431_RS21315 and AB431_RS18545 and AB431_RS01985 and AB431_RS21655 and AB431_RS00485 and AB431_RS20935 and AB431_RS17360 and AB431_RS13615 and AB431_RS25115 and AB431_RS20920 and AB431_RS20890 and AB431_RS16660 and AB431_RS24505 and AB431_RS14405 and AB431_RS00770 and AB431_RS25635 and AB431_RS25950 and AB431_RS06015 and AB431_RS28770 | -
biotin-carboxyl-carrier-protein:carbon-dioxide ligase (ADP-forming) | ATP + H2CO3 + Holo-[carboxylase] ⇌ ADP + Phosphate + H+ + Carboxybiotin-carboxyl-carrier protein | cytosol | 6.3.4.14 | AB431_RS07680 | -
Dodecanoyl-[acyl-carrier protein]:malonyl-CoA C-acyltransferase(decarboxylating, oxoacyl- and enoyl-reducing) | NADH + 2 H+ + (2E)-Dodecenoyl-[acp] → NAD + Dodecanoyl-ACP | cytosol | 1.3.1.9, 2.3.1.86 | AB431_RS14200 and AB431_RS13620 | -
Tetradecanoyl-[acyl-carrier protein]:malonyl-CoA C-acyltransferase(decarboxylating, oxoacyl- and enoyl-reducing and thioester-hydrolysing) | NADPH + 2 H+ + (2E)-Tetradecenoyl-[acp] → NADP + Myristoyl-ACP | cytosol | 1.3.1.10, 2.3.1.85 | AB431_RS13245 and AB431_RS20730 and AB431_RS15150 | -
Decanoyl-[acyl-carrier protein]:malonyl-CoA C-acyltransferase(decarboxylating, oxoacyl- and enoyl-reducing) | NADH + 2 H+ + (2E)-Decenoyl-[acp] → NAD + Decanoyl-ACP | cytosol | 1.3.1.9, 2.3.1.86 | AB431_RS14200 and AB431_RS13620 | -
Decanoyl-[acyl-carrier protein]:malonyl-CoA C-acyltransferase(decarboxylating, oxoacyl- and enoyl-reducing and thioester-hydrolysing) | NADPH + 2 H+ + (2E)-Decenoyl-[acp] → NADP + Decanoyl-ACP | cytosol | 1.3.1.10, 2.3.1.85 | AB431_RS13245 and AB431_RS20730 and AB431_RS15150 | -
Butyryl-[acyl-carrier protein]:malonyl-CoA C-acyltransferase(decarboxylating, oxoacyl- and enoyl-reducing) | NADH + 2 H+ + But-2-enoyl-[acyl-carrier protein] → NAD + Butyryl-ACP | cytosol | 1.3.1.9, 2.3.1.86 | AB431_RS14200 and AB431_RS13620 | -
rxn07579 | NADH + H+ + (2E)-Octadecenoyl-[acp] ⇌ NAD + Stearoyl-[acyl-carrier protein] | cytosol | 1.3.1.-, 1.3.1.9 | AB431_RS14200 and AB431_RS13620 | -
fatty-acid--CoA ligase (hexadecenoate), peroxisomal | ATP + CoA + hexadecenoate → PPi + AMP + Hexadecenoyl-CoA | cytosol | - | AB431_RS23185 and AB431_RS14240 and AB431_RS24720 and AB431_RS26245 and AB431_RS08580 and AB431_RS12665 and AB431_RS21340 and AB431_RS02155 and AB431_RS17385 and AB431_RS08105 and AB431_RS22260 and AB431_RS01425 and AB431_RS04225 and AB431_RS22335 and AB431_RS04235 and AB431_RS01945 and AB431_RS17375 and AB431_RS25085 and AB431_RS02030 and AB431_RS21355 and AB431_RS15135 and AB431_RS00660 and AB431_RS26220 and AB431_RS25765 and AB431_RS18740 and AB431_RS12265 and AB431_RS22355 and AB431_RS14220 and AB431_RS23630 and AB431_RS21475 and AB431_RS09575 and AB431_RS00500 and AB431_RS26500 and AB431_RS25090 and AB431_RS01840 and AB431_RS07375 and AB431_RS01755 and AB431_RS25795 and AB431_RS25080 and AB431_RS09445 and AB431_RS14420 and AB431_RS04880 and AB431_RS23150 and AB431_RS02395 and AB431_RS16095 and AB431_RS14540 and AB431_RS11595 and AB431_RS25015 and AB431_RS14380 | -
Hexanoyl-[acyl-carrier protein]:oxoacyl- and enoyl-reducing and thioester-hydrolysing) | NADPH + H+ + (2E)-Hexenoyl-[acp] → NADP + Hexanoyl-ACP | cytosol | 1.3.1.10, 1.3.1.39, 2.3.1.85 | AB431_RS13245 and AB431_RS20730 and AB431_RS15150 | -
Octanoyl-[acyl-carrier protein]:malonyl-CoA C-acyltransferase(decarboxylating, oxoacyl- and enoyl-reducing) | NADH + H+ + (2E)-Octenoyl-[acp] → NAD + Octanoyl-ACP | cytosol | 1.3.1.9, 2.3.1.86 | AB431_RS14200 and AB431_RS13620 | -
Palmitate:CoA ligase (AMP-forming) | ATP + CoA + Palmitate → PPi + AMP + H+ + Palmitoyl-CoA | cytosol | 6.2.1.3 | AB431_RS23185 and AB431_RS14240 and AB431_RS24720 and AB431_RS26245 and AB431_RS08580 and AB431_RS12665 and AB431_RS21340 and AB431_RS02155 and AB431_RS17385 and AB431_RS08105 and AB431_RS22260 and AB431_RS01425 and AB431_RS04225 and AB431_RS22335 and AB431_RS04235 and AB431_RS01945 and AB431_RS17375 and AB431_RS25085 and AB431_RS15135 and AB431_RS21355 and AB431_RS00660 and AB431_RS02030 and AB431_RS26220 and AB431_RS25765 and AB431_RS18740 and AB431_RS12265 and AB431_RS22355 and AB431_RS14220 and AB431_RS23630 and AB431_RS21475 and AB431_RS09575 and AB431_RS07375 and AB431_RS26500 and AB431_RS00500 and AB431_RS01840 and AB431_RS25090 and AB431_RS01755 and AB431_RS25080 and AB431_RS25795 and AB431_RS09445 and AB431_RS23150 and AB431_RS04880 and AB431_RS14540 and AB431_RS02395 and AB431_RS16095 and AB431_RS14420 and AB431_RS11595 and AB431_RS25015 and AB431_RS14380 | -
Hexadecanoyl-[acyl-carrier protein:malonyl-CoA C-acyltransferase(decarboxylating, oxoacyl- and enoyl-reducing and thioester-hydrolysing) | NADPH + H+ + (2E)-Hexadecenoyl-[acp] → NADP + hexadecanoyl-acp | cytosol | 1.3.1.10, 2.3.1.85 | AB431_RS13245 and AB431_RS20730 and AB431_RS15150 | -
Acetyl-CoA:carbon-dioxide ligase (ADP-forming) | ATP + Acetyl-CoA + H2CO3 ⇌ ADP + Phosphate + H+ + Malonyl-CoA | cytosol | 6.4.1.2 | AB431_RS08215 and AB431_RS22375 | -
Dodecanoyl-[acyl-carrier protein]: malonyl-CoA C-acyltransferase(decarboxylating, oxoacyl- and enoyl-reducing and thioester-hydrolysing) | NADPH + 2 H+ + (2E)-Dodecenoyl-[acp] → NADP + Dodecanoyl-ACP | cytosol | 1.3.1.10, 1.3.1.39, 2.3.1.85 | AB431_RS13245 and AB431_RS20730 and AB431_RS15150 | -
Hexadecanoyl-[acyl-carrier protein]:malonyl-CoA C-acyltransferase(decarboxylating, oxoacyl- and enoyl-reducing) | NADH + H+ + (2E)-Hexadecenoyl-[acp] → NAD + hexadecanoyl-acp | cytosol | 1.3.1.9, 2.3.1.86 | AB431_RS14200 and AB431_RS13620 | -
Tetradecanoyl-[acyl-carrier protein]:malonyl-CoA C-acyltransferase(decarboxylating, oxoacyl- and enoyl-reducing) | NADH + 2 H+ + (2E)-Tetradecenoyl-[acp] → NAD + Myristoyl-ACP | cytosol | 1.3.1.9, 2.3.1.86 | AB431_RS14200 and AB431_RS13620 | -
Octanoyl-[acyl-carrier protein]:malonyl-CoA C-acyltransferase(decarboxylating, oxoacyl- and enoyl-reducing and thioester-hydrolysing) | NADPH + H+ + (2E)-Octenoyl-[acp] → NADP + Octanoyl-ACP | cytosol | 1.3.1.10, 1.3.1.39, 2.3.1.85 | AB431_RS13245 and AB431_RS20730 and AB431_RS15150 | -
Hexanoyl-[acyl-carrier protein]:malonyl-CoA C-acyltransferase(decarboxylating, oxoacyl- and enoyl-reducing) | NADH + H+ + (2E)-Hexenoyl-[acp] → NAD + Hexanoyl-ACP | cytosol | 1.3.1.9, 2.3.1.86 | AB431_RS14200 and AB431_RS13620 | -

Genes: AB431_RS13245, AB431_RS20730, AB431_RS15150, AB431_RS05830, AB431_RS19255, AB431_RS04975, AB431_RS19260, AB431_RS12190, AB431_RS08570, AB431_RS07680, AB431_RS14200, AB431_RS13620, AB431_RS28955, AB431_RS19245, AB431_RS24480, AB431_RS06430, AB431_RS19460, AB431_RS11160, AB431_RS25785, AB431_RS05600, AB431_RS00495, AB431_RS28695, AB431_RS20960, AB431_RS05500, AB431_RS25035, AB431_RS09545, AB431_RS25810, AB431_RS14165, AB431_RS20905, AB431_RS25150, AB431_RS14455, AB431_RS24940, AB431_RS25840, AB431_RS24485, AB431_RS27850, AB431_RS16485, AB431_RS08845, AB431_RS21315, AB431_RS18545, AB431_RS01985, AB431_RS21655, AB431_RS00485, AB431_RS20935, AB431_RS17360, AB431_RS13615, AB431_RS25115, AB431_RS20920, AB431_RS20890, AB431_RS16660, AB431_RS24505, AB431_RS14405, AB431_RS00770, AB431_RS25635, AB431_RS25950, AB431_RS06015, AB431_RS28770, AB431_RS23185, AB431_RS14240, AB431_RS24720, AB431_RS26245, AB431_RS08580, AB431_RS12665, AB431_RS21340, AB431_RS02155, AB431_RS17385, AB431_RS08105, AB431_RS22260, AB431_RS01425, AB431_RS04225, AB431_RS22335, AB431_RS04235, AB431_RS01945, AB431_RS17375, AB431_RS25085, AB431_RS02030, AB431_RS21355, AB431_RS15135, AB431_RS00660, AB431_RS26220, AB431_RS25765, AB431_RS18740, AB431_RS12265, AB431_RS22355, AB431_RS14220, AB431_RS23630, AB431_RS21475, AB431_RS09575, AB431_RS00500, AB431_RS26500, AB431_RS25090, AB431_RS01840, AB431_RS07375, AB431_RS01755, AB431_RS25795, AB431_RS25080, AB431_RS09445, AB431_RS14420, AB431_RS04880, AB431_RS23150, AB431_RS02395, AB431_RS16095, AB431_RS14540, AB431_RS11595, AB431_RS25015, AB431_RS14380, AB431_RS08215, AB431_RS22375

Subsystem: Fatty acid biosynthesis